Xanthomonas_campestris_pv._campestris_str._ATCC_33913_SEED_model (yw595/SEED): Reactions with no subsystem (part 2 of 2)
Organism: Xanthomonas campestris pv. campestris str. ATCC 33913
356 reactions and 255 genes.

reaction | equation | compartment | EC | gene rule | PMID
rxn08309: CDP-diacylglycerol synthetase (n-C16:0) | CTP + 1,2-dihexadecanoyl-sn-glycerol 3-phosphate <=> PPi + CDP-1,2-dihexadecanoylglycerol | cytosol | 2.7.7.41 | (peg.1470) or (peg.554) | -
rxn09208: Phosphatidylserine syntase (n-C16:0) | L-Serine + CDP-1,2-dihexadecanoylglycerol => CMP + H+ + phosphatidylserine dihexadecanoyl | cytosol | 2.7.8.8 | (peg.2308) or (peg.702) | -
rxn09200: Phosphatidylserine decarboxylase (n-C16:0) | 2 H+ + phosphatidylserine dihexadecanoyl <=> CO2 + phosphatidylethanolamine dihexadecanoyl | cytosol | 4.1.1.65 | peg.2722 | -
rxn08202: CDP-Diacylglycerol pyrophostatase (n-C16:0) | H2O + CDP-1,2-dihexadecanoylglycerol => CMP + 1,2-dihexadecanoyl-sn-glycerol 3-phosphate | cytosol | 3.6.1.26 | peg.1806 | -
rxn09111: Phosphatidylglycerol synthase (n-C16:0) | Glycerol-3-phosphate + CDP-1,2-dihexadecanoylglycerol <=> CMP + Phosphatidylglycerophosphate dihexadecanoyl | cytosol | 2.7.8.5 | (peg.2264) or (peg.547) | -
rxn08086: 1-hexadecanoyl-sn-glycerol 3-phosphate O-acyltransferase (n-C16:0) | Palmitoyl-ACP + 1-hexadecanoyl-sn-glycerol 3-phosphate => ACP + 1,2-dihexadecanoyl-sn-glycerol 3-phosphate | cytosol | 2.3.1.51 | (peg.540) or (peg.553) or (peg.202) | -
rxn08548: glycerol-3-phosphate acyltransferase (C14:1) | Glycerol-3-phosphate + Tetradecenoyl-ACP => ACP + 1-tetradec-7-enoyl-sn-glycerol 3-phosphate | cytosol | 2.3.1.15 | peg.4422 | -
rxn09146: Phospholipase A2 (phosphatidate, n-C14:1) (periplasm) | H2O + 1,2-ditetradec-7-enoyl-sn-glycerol 3-phosphate <=> H+ + tetradecenoate + 1-tetradec-7-enoyl-sn-glycerol 3-phosphate | cytosol | 3.1.1.4 | peg.1523 | -
rxn09125: Phospholipase A1 (phosphatidate, n-C14:1) (periplasm) | H2O + 1,2-ditetradec-7-enoyl-sn-glycerol 3-phosphate <=> H+ + tetradecenoate + 2-tetradec-7-enoyl-sn-glycerol 3-phosphate | cytosol | 3.1.1.32 | peg.1523 | -
rxn09132: Phospholipase A1 (phosphatidylethanolamine, n-C14:1) (periplasm) | H2O + phosphatidylethanolamine ditetradec-7-enoyl <=> H+ + tetradecenoate + 2-Acyl-sn-glycero-3-phosphoethanolamine tetradec-7-enoyl | cytosol | 3.1.1.32 | peg.1523 | -
rxn09139: Phospholipase A1 (phosphatidylglycerol, n-C14:1) (periplasm) | H2O + Phosphatidylglycerol ditetradec-7-enoyl <=> H+ + tetradecenoate + 2-Acyl-sn-glycero-3-phosphoglycerol tetradec-7-enoyl | cytosol | 3.1.1.32 | peg.1523 | -
rxn09153: Phospholipase A2 (phosphatidylethanolamine, n-C14:1) (periplasm) | H2O + phosphatidylethanolamine ditetradec-7-enoyl <=> H+ + tetradecenoate + 1-Acyl-sn-glycero-3-phosphoethanolamine tetradec-7-enoyl | cytosol | 3.1.1.4 | peg.1523 | -
rxn09160: Phospholipase A2 (phosphatidylglycerol, n-C14:1) (periplasm) | H2O + Phosphatidylglycerol ditetradec-7-enoyl <=> H+ + tetradecenoate + 1-Acyl-sn-glycero-3-phosphoglycerol tetradec-7-enoyl | cytosol | 3.1.1.4 | peg.1523 | -
rxn08085: 1-tetradec-7-enoyl-sn-glycerol 3-phosphate O-acyltransferase (n-C14:1) | Tetradecenoyl-ACP + 1-tetradec-7-enoyl-sn-glycerol 3-phosphate => ACP + 1,2-ditetradec-7-enoyl-sn-glycerol 3-phosphate | cytosol | 2.3.1.51 | (peg.540) or (peg.553) or (peg.202) | -
rxn08296: diacylglycerol kinase (n-C14:1) | ATP + 1,2-Diacyl-sn-glycerol ditetradec-7-enoyl <=> ADP + 1,2-ditetradec-7-enoyl-sn-glycerol 3-phosphate | cytosol | 2.7.1.107 | peg.852 | -
rxn08308: CDP-diacylglycerol synthetase (n-C14:1) | CTP + 1,2-ditetradec-7-enoyl-sn-glycerol 3-phosphate <=> PPi + CDP-1,2-ditetradec-7-enoylglycerol | cytosol | 2.7.7.41 | (peg.1470) or (peg.554) | -
rxn09207: Phosphatidylserine syntase (n-C14:1) | L-Serine + CDP-1,2-ditetradec-7-enoylglycerol => CMP + H+ + phosphatidylserine ditetradec-7-enoyl | cytosol | 2.7.8.8 | (peg.2308) or (peg.702) | -
rxn09199: Phosphatidylserine decarboxylase (n-C14:1) | 2 H+ + phosphatidylserine ditetradec-7-enoyl <=> CO2 + phosphatidylethanolamine ditetradec-7-enoyl | cytosol | 4.1.1.65 | peg.2722 | -
rxn08201: CDP-Diacylglycerol pyrophostatase (n-C14:1) | H2O + CDP-1,2-ditetradec-7-enoylglycerol => CMP + 1,2-ditetradec-7-enoyl-sn-glycerol 3-phosphate | cytosol | 3.6.1.26 | peg.1806 | -
rxn09110: Phosphatidylglycerol synthase (n-C14:1) | Glycerol-3-phosphate + CDP-1,2-ditetradec-7-enoylglycerol <=> CMP + Phosphatidylglycerophosphate ditetradec-7-enoyl | cytosol | 2.7.8.5 | (peg.2264) or (peg.547) | -
rxn08546: glycerol-3-phosphate acyltransferase (C12:0) | Glycerol-3-phosphate + Dodecanoyl-ACP => ACP + 1-dodecanoyl-sn-glycerol 3-phosphate | cytosol | 2.3.1.15 | peg.4422 | -
rxn08083: 1-tetradecanoyl-sn-glycerol 3-phosphate O-acyltransferase (n-C12:0) | Dodecanoyl-ACP + 1-dodecanoyl-sn-glycerol 3-phosphate => ACP + 1,2-didodecanoyl-sn-glycerol 3-phosphate | cytosol | 2.3.1.51 | (peg.540) or (peg.553) or (peg.202) | -
rxn08294: diacylglycerol kinase (n-C12:0) | ATP + 1,2-Diacyl-sn-glycerol didodecanoyl <=> ADP + 1,2-didodecanoyl-sn-glycerol 3-phosphate | cytosol | 2.7.1.107 | peg.852 | -
rxn08306: CDP-diacylglycerol synthetase (n-C12:0) | CTP + 1,2-didodecanoyl-sn-glycerol 3-phosphate <=> PPi + CDP-1,2-didodecanoylglycerol | cytosol | 2.7.7.41 | (peg.1470) or (peg.554) | -
rxn09205: Phosphatidylserine syntase (n-C12:0) | L-Serine + CDP-1,2-didodecanoylglycerol => CMP + H+ + phosphatidylserine didodecanoyl | cytosol | 2.7.8.8 | (peg.2308) or (peg.702) | -
rxn09197: Phosphatidylserine decarboxylase (n-C12:0) | 2 H+ + phosphatidylserine didodecanoyl <=> CO2 + phosphatidylethanolamine didodecanoyl | cytosol | 4.1.1.65 | peg.2722 | -
rxn09130: Phospholipase A1 (phosphatidylethanolamine, n-C12:0) (periplasm) | H2O + phosphatidylethanolamine didodecanoyl <=> H+ + ddca + 2-Acyl-sn-glycero-3-phosphoethanolamine dodecanoyl | cytosol | 3.1.1.32 | peg.1523 | -
rxn09137: Phospholipase A1 (phosphatidylglycerol, n-C12:0) (periplasm) | H2O + Phosphatidylglycerol didodecanoyl <=> H+ + ddca + 2-Acyl-sn-glycero-3-phosphoglycerol dodecanoyl | cytosol | 3.1.1.32 | peg.1523 | -
rxn09151: Phospholipase A2 (phosphatidylethanolamine, n-C12:0) (periplasm) | H2O + phosphatidylethanolamine didodecanoyl <=> H+ + ddca + 1-Acyl-sn-glycero-3-phosphoethanolamine dodecanoyl | cytosol | 3.1.1.4 | peg.1523 | -
rxn09123: Phospholipase A1 (phosphatidate, n-C12:0) (periplasm) | H2O + 1,2-didodecanoyl-sn-glycerol 3-phosphate <=> H+ + ddca + 2-dodecanoyl-sn-glycerol 3-phosphate | cytosol | 3.1.1.32 | peg.1523 | -
rxn09158: Phospholipase A2 (phosphatidylglycerol, n-C12:0) (periplasm) | H2O + Phosphatidylglycerol didodecanoyl <=> H+ + ddca + 1-Acyl-sn-glycero-3-phosphoglycerol dodecanoyl | cytosol | 3.1.1.4 | peg.1523 | -
rxn09144: Phospholipase A2 (phosphatidate, n-C12:0) (periplasm) | H2O + 1,2-didodecanoyl-sn-glycerol 3-phosphate <=> H+ + ddca + 1-dodecanoyl-sn-glycerol 3-phosphate | cytosol | 3.1.1.4 | peg.1523 | -
rxn08199: CDP-Diacylglycerol pyrophostatase (n-C12:0) | H2O + CDP-1,2-didodecanoylglycerol => CMP + 1,2-didodecanoyl-sn-glycerol 3-phosphate | cytosol | 3.6.1.26 | peg.1806 | -
rxn09112: Phosphatidylglycerol synthase (n-C16:1) | Glycerol-3-phosphate + CDP-1,2-dihexadec-9-enoylglycerol <=> CMP + Phosphatidylglycerophosphate dihexadec-9-enoyl | cytosol | 2.7.8.5 | (peg.2264) or (peg.547) | -
rxn10202: palmitoyl-glycerol-3-phosphate O-acyltransferase | Glycerol-3-phosphate + Palmitoyl-CoA => CoA + 1-hexadecanoyl-sn-glycerol 3-phosphate | cytosol | 2.3.1.15 | peg.4422 | -
rxn08551: glycerol-3-phosphate acyltransferase (C18:0) | Glycerol-3-phosphate + Octadecanoyl-ACP => ACP + 1-octadecanoyl-sn-glycerol 3-phosphate | cytosol | 2.3.1.15 | peg.4422 | -
rxn08550: glycerol-3-phosphate acyltransferase (C16:1) | Glycerol-3-phosphate + Hexadecenoyl-ACP => ACP + 1-hexadec-9-enoyl-sn-glycerol 3-phosphate | cytosol | 2.3.1.15 | peg.4422 | -
rxn08087: 1-hexadec-7-enoyl-sn-glycerol 3-phosphate O-acyltransferase (n-C16:1) | Hexadecenoyl-ACP + 1-hexadec-9-enoyl-sn-glycerol 3-phosphate => ACP + 1,2-dihexadec-9-enoyl-sn-glycerol 3-phosphate | cytosol | 2.3.1.51 | (peg.540) or (peg.553) or (peg.202) | -
rxn09127: Phospholipase A1 (phosphatidate, n-C16:1) (periplasm) | H2O + 1,2-dihexadec-9-enoyl-sn-glycerol 3-phosphate <=> H+ + hexadecenoate + 2-hexadec-9-enoyl-sn-glycerol 3-phosphate | cytosol | 3.1.1.32 | peg.1523 | -
rxn09134: Phospholipase A1 (phosphatidylethanolamine, n-C16:1) (periplasm) | H2O + phosphatidylethanolamine dihexadec-9enoyl <=> H+ + hexadecenoate + 2-Acyl-sn-glycero-3-phosphoethanolamine hexadec-9-enoyl | cytosol | 3.1.1.32 | peg.1523 | -
rxn09141: Phospholipase A1 (phosphatidylglycerol, n-C16:1) (periplasm) | H2O + Phosphatidylglycerol dihexadec-9-enoyl <=> H+ + hexadecenoate + 2-Acyl-sn-glycero-3-phosphoglycerol hexadec-9-enoyl | cytosol | 3.1.1.32 | peg.1523 | -
rxn09450: fatty-acid--CoA ligase (hexadecenoate), peroxisomal | ATP + CoA + H+ + hexadecenoate => PPi + AMP + Hexadecenoyl-CoA | cytosol | 6.2.1.3 | (peg.877) or (peg.1982) | -
rxn09148: Phospholipase A2 (phosphatidate, n-C16:1) (periplasm) | H2O + 1,2-dihexadec-9-enoyl-sn-glycerol 3-phosphate <=> H+ + hexadecenoate + 1-hexadec-9-enoyl-sn-glycerol 3-phosphate | cytosol | 3.1.1.4 | peg.1523 | -
rxn09155: Phospholipase A2 (phosphatidylethanolamine, n-C16:1) (periplasm) | H2O + phosphatidylethanolamine dihexadec-9enoyl <=> H+ + hexadecenoate + 1-Acyl-sn-glycero-3-phosphoethanolamine hexadec-9-enoyl | cytosol | 3.1.1.4 | peg.1523 | -
rxn09162: Phospholipase A2 (phosphatidylglycerol, n-C16:1) (periplasm) | H2O + Phosphatidylglycerol dihexadec-9-enoyl <=> H+ + hexadecenoate + 1-Acyl-sn-glycero-3-phosphoglycerol hexadec-9-enoyl | cytosol | 3.1.1.4 | peg.1523 | -
rxn08298: diacylglycerol kinase (n-C16:1) | ATP + 1,2-Diacyl-sn-glycerol dihexadec-9-enoyl <=> ADP + 1,2-dihexadec-9-enoyl-sn-glycerol 3-phosphate | cytosol | 2.7.1.107 | peg.852 | -
rxn08310: CDP-diacylglycerol synthetase (n-C16:1) | CTP + 1,2-dihexadec-9-enoyl-sn-glycerol 3-phosphate <=> PPi + CDP-1,2-dihexadec-9-enoylglycerol | cytosol | 2.7.7.41 | (peg.1470) or (peg.554) | -
rxn08203: CDP-Diacylglycerol pyrophostatase (n-C16:1) | H2O + CDP-1,2-dihexadec-9-enoylglycerol => CMP + 1,2-dihexadec-9-enoyl-sn-glycerol 3-phosphate | cytosol | 3.6.1.26 | peg.1806 | -
rxn09209: Phosphatidylserine syntase (n-C16:1) | L-Serine + CDP-1,2-dihexadec-9-enoylglycerol => CMP + H+ + phosphatidylserine dihexadec-9-enoyl | cytosol | 2.7.8.8 | (peg.2308) or (peg.702) | -
rxn09201: Phosphatidylserine decarboxylase (n-C16:1) | 2 H+ + phosphatidylserine dihexadec-9-enoyl <=> CO2 + phosphatidylethanolamine dihexadec-9enoyl | cytosol | 4.1.1.65 | peg.2722 | -
rxn08557: glycerol-3-phosphate dehydrogenase (menaquinone-8) | Glycerol-3-phosphate + Menaquinone 8 => Glycerone-phosphate + Menaquinol 8 | cytosol | 1.1.99.5 | peg.395 | -
rxn00743: Glycerone phosphate phosphohydrolase (alkaline optimum) | H2O + Glycerone-phosphate => Phosphate + H+ + Glycerone | cytosol | 3.1.3.1 | peg.2765 | -
rxn08527: fumarate reductase | Fumarate + Menaquinol 8 <=> Succinate + Menaquinone 8 | cytosol | 1.3.99.1 | peg.2279 and peg.2281 and peg.2282 and peg.2283 | -
rxn01816: O-Succinyl-L-homoserine succinate-lyase (adding cysteine) | Succinate + Cystathionine <=> L-Cysteine + O-Succinyl-L-homoserine | cytosol | 4.2.99.9 | peg.3058 | -
rxn12844: Gly-Cys aminopeptidase | H2O + Gly-Cys <=> Glycine + L-Cysteine | cytosol | 3.4.11.2 | (peg.1485) or (peg.4179) or (peg.256) or (peg.256) or (peg.711) | -
rxn12846: Gly-Phe aminopeptidase | H2O + Gly-Phe <=> Glycine + L-Phenylalanine | cytosol | 3.4.11.2 | (peg.1485) or (peg.4179) or (peg.256) or (peg.256) or (peg.711) | -
rxn12637: aminopeptidase | H2O + gly-asp-L <=> Glycine + L-Aspartate | cytosol | 3.4.13.18 | (peg.1485) or (peg.4179) or (peg.256) or (peg.256) or (peg.711) | -
rxn12634: aminopeptidase | H2O + gly-glu-L <=> L-Glutamate + Glycine | cytosol | - | (peg.1485) or (peg.4179) or (peg.256) or (peg.256) or (peg.711) | -
rxn12640: aminopeptidase | H2O + ala-L-glu-L <=> L-Glutamate + L-Alanine | cytosol | - | (peg.1485) or (peg.4179) or (peg.256) or (peg.256) or (peg.711) | -
rxn11544: Hydrogenobyrinate  <=> Hydrogenobyrinate a,c diamide | H2O + 2 ATP + 2 L-Glutamine + Hydrogenobyrinate <=> 2 ADP + PPi + 2 L-Glutamate + Hydrogenobyrinate diamide | cytosol | - | peg.3271 | -
rxn02792: (5-Glutamyl)-peptide:amino-acid 5-glutamyltransferase | L-Glutamate + H+ + L-3-Cyanoalanine => H2O + CO2 + gamma-Glutamyl-3-aminopropiononitrile | cytosol | 2.3.2.2 | (peg.321) or (peg.2543) or (peg.3552) | -
rxn02339: 4-Hydroxy-L-glutamate:2-oxoglutarate aminotransferase | 2-Oxoglutarate + 4-Hydroxy-L-glutamate <=> L-Glutamate + 4-Hydroxy-2-oxoglutarate | cytosol | 2.6.1.23 | (peg.3621) or (peg.3598) or (peg.1305) | -
rxn01210: 10-Formyltetrahydrofolate:L-glutamate ligase (ADP-forming) | ATP + L-Glutamate + 10-Formyltetrahydrofolate => ADP + Phosphate + H+ + 10-Formyl-THF-L-glutamate | cytosol | 6.3.2.12 | peg.1024 | -
rxn12636: aminopeptidase | H2O + H+ + met-L-ala-L <=> L-Alanine + L-Methionine | cytosol | - | (peg.1485) or (peg.4179) or (peg.256) or (peg.256) or (peg.711) | -
rxn12644: aminopeptidase | H2O + ala-L-Thr-L <=> L-Alanine + L-Threonine | cytosol | - | (peg.1485) or (peg.4179) or (peg.256) or (peg.256) or (peg.711) | -
rxn12642: aminopeptidase | H2O + Ala-His <=> L-Alanine + L-Histidine | cytosol | 3.4.13.18 | (peg.1485) or (peg.4179) or (peg.256) or (peg.256) or (peg.711) | -
rxn12639: aminopeptidase | H2O + Ala-Gln <=> L-Alanine + L-Glutamine | cytosol | 3.4.13.18 | (peg.1485) or (peg.4179) or (peg.256) or (peg.256) or (peg.711) | -
rxn12643: aminopeptidase | H2O + Ala-Leu <=> L-Alanine + L-Leucine | cytosol | 3.4.13.18 | (peg.1485) or (peg.4179) or (peg.256) or (peg.256) or (peg.711) | -
rxn12641: aminopeptidase | H2O + L-alanylglycine <=> Glycine + L-Alanine | cytosol | 3.4.13.18 | (peg.1485) or (peg.4179) or (peg.256) or (peg.256) or (peg.711) | -
rxn12645: aminopeptidase | H2O + gly-asn-L <=> Glycine + L-Asparagine | cytosol | - | (peg.1485) or (peg.4179) or (peg.256) or (peg.256) or (peg.711) | -
rxn12847: Gly-Try aminopeptidase | H2O + Gly-Tyr <=> Glycine + L-Tyrosine | cytosol | 3.4.11.2 | (peg.1485) or (peg.4179) or (peg.256) or (peg.256) or (peg.711) | -
rxn05735: aldehyde dehydrogenase (aminoacetaldehyde, NAD) | H2O + NAD + Aminoacetaldehyde <=> NADH + Glycine + 2 H+ | cytosol | - | (peg.112) or (peg.879 and peg.880) | -
rxn12845: Gly-Leu aminopeptidase | H2O + Gly-Leu <=> Glycine + L-Leucine | cytosol | 3.4.11.2 | (peg.1485) or (peg.4179) or (peg.256) or (peg.256) or (peg.711) | -
rxn12635: aminopeptidase | H2O + Gly-Met <=> Glycine + L-Methionine | cytosol | 3.4.13.18 | (peg.1485) or (peg.4179) or (peg.256) or (peg.256) or (peg.711) | -
rxn12646: aminopeptidase | H2O + Gly-Gln <=> Glycine + L-Glutamine | cytosol | 3.4.13.18 | (peg.1485) or (peg.4179) or (peg.256) or (peg.256) or (peg.711) | -
rxn09310: thiazole phosphate synthesis | ATP + L-Tyrosine + L-Cysteine + 1-deoxy-D-xylulose5-phosphate => H2O + CO2 + PPi + AMP + L-Alanine + 4-Methyl-5--2-phosphoethyl-thiazole + 4-Hydroxy-benzylalcohol | cytosol | - | (peg.189 and peg.3364 and peg.3365) or (peg.3364 and peg.3365 and peg.436) | -
rxn12633: aminopeptidase | H2O + ala-L-asp-L <=> L-Alanine + L-Aspartate | cytosol | 3.4.13.18 | (peg.1485) or (peg.4179) or (peg.256) or (peg.256) or (peg.711) | -
rxn04989: L-phenylalanine,tetrahydrobiopterin:oxygen | O2 + L-Phenylalanine + Tetrahydrobiopterin => L-Tyrosine + 4a-Hydroxytetrahydrobiopterin | cytosol | 1.14.16.1 | peg.177 | -
rxn03236: 4a-hydroxytetrahydrobiopterin hydro-lyase | 4a-Hydroxytetrahydrobiopterin <=> H2O + Dihydrobiopterin | cytosol | 4.2.1.96 | peg.2227 | -
rxn05733: cysteine synthase (Thiosulfate) | H2S2O3 + O-Acetyl-L-serine + trdrd <=> Acetate + Sulfite + L-Cysteine + trdox | cytosol | 4.2.99.8 | (peg.637) or (peg.3399) | -
rxn07438: peptide-methionine:thioredoxin-disulfide S-oxidoreductase | H2O + trdox + Peptide-L-methionine <=> trdrd + Peptide-L-methionine (R)-S-oxide | cytosol | 1.8.4.12 | peg.3910 | -
rxn05256: APSPTi | APS + trdrd => AMP + Sulfite + trdox | cytosol | 1.8.4.10 | peg.3391 | -
rxn09296: hydrogen peroxide reductase (thioredoxin) | H2O2 + trdrd => 2 H2O + trdox | cytosol | 1.11.1.- | (peg.1267) or (peg.4042) or (peg.937) or (peg.90) or (peg.4266) | -
rxn08528: fumarate reductase | Fumarate + 2-Demethylmenaquinol 8 <=> Succinate + 2-Demethylmenaquinone 8 | cytosol | 1.3.99.1 | peg.2279 and peg.2281 and peg.2282 and peg.2283 | -
rxn08976: NADH dehydrogenase (demethylmenaquinone-8 & 0 protons) | NADH + H+ + 2-Demethylmenaquinone 8 => NAD + 2-Demethylmenaquinol 8 | cytosol | 1.6.5.2, 1.6.5.3 | peg.4034 | -
rxn10094: S-adenosylmethione:2-demethylmenaquinone methyltransferase | S-Adenosyl-L-methionine + 2-Demethylmenaquinone 8 => S-Adenosyl-homocysteine + H+ + Menaquinone 8 | cytosol | - | peg.3730 | -
rxn11944: Methyltransferase | S-Adenosyl-homocysteine + H+ + 5-Methyltetrahydropteroyltri-L-glutamate <=> S-Adenosyl-L-methionine + Tetrahydropteroyltri-L-glutamate | cytosol | 2.1.1.- | peg.352 | -
rxn08180: Biotin synthase | S-Adenosyl-L-methionine + S + Dethiobiotin => L-Methionine + H+ + BIOT + 5'-Deoxyadenosine | cytosol | 2.8.1.6 | peg.427 | -
rxn08971: NADH dehydrogenase (menaquinone-8 & 0 protons) | NADH + H+ + Menaquinone 8 => NAD + Menaquinol 8 | cytosol | 1.6.5.3 | peg.4034 | -
rxn08793: L-Lactate dehydrogenase (menaquinone) | L-Lactate + Menaquinone 8 => Pyruvate + Menaquinol 8 | cytosol | 1.1.2.3 | peg.118 | -
rxn08792: L-Lactate dehydrogenase (ubiquinone) | L-Lactate + Ubiquinone-8 <=> Pyruvate + Ubiquinol-8 | cytosol | 1.1.2.3 | peg.118 | -
rxn08291: D-Amino acid dehydrogenase | H2O + FAD + D-Alanine <=> NH3 + Pyruvate + FADH2 | cytosol | 1.4.99.1 | (peg.3907) or (peg.2749) | -
rxn02185: 2-Acetolactate pyruvate-lyase (carboxylating) | TPP + ALCTT <=> Pyruvate + 2-Hydroxyethyl-ThPP | cytosol | 2.2.1.6 | peg.3555 and peg.3556 | -
rxn03194: (S)-2-Aceto-2-hydroxybutanoate pyruvate-lyase (carboxylating) | 2-Oxobutyrate + 2-Hydroxyethyl-ThPP <=> TPP + 2-Aceto-2-hydroxybutanoate | cytosol | 2.2.1.6 | peg.3555 and peg.3556 | -
rxn08336: dihydroorotic acid (menaquinone-8) | S-Dihydroorotate + Menaquinone 8 => Orotate + Menaquinol 8 | cytosol | 1.3.3.1 | peg.1907 | -
rxn08552: glycerol-3-phosphate acyltransferase (C18:1) | Glycerol-3-phosphate + Octadecenoyl-ACP => ACP + 1-octadec-11-enoyl-sn-glycerol 3-phosphate | cytosol | 2.3.1.15 | peg.4422 | -
rxn10226: isoheptadecanoyl-CDPdiacylglycerol-serine O-phosphatidyltransferase | L-Serine + CDP-1,2-diisoheptadecanoylglycerol => CMP + H+ + Diisoheptadecanoylphosphatidylserine | cytosol | 2.7.8.8 | (peg.2308) or (peg.702) | -
rxn10232: isoheptadecanoyl-phosphatidylserine decarboxylase | 2 H+ + Diisoheptadecanoylphosphatidylserine <=> CO2 + Diisoheptadecanoylphosphatidylethanolamine | cytosol | 4.1.1.65 | peg.2722 | -
rxn00973: citrate hydro-lyase | Citrate <=> Isocitrate | cytosol | 4.2.1.3 | peg.1984 and peg.1987 | -
rxn00816: Lactose galactohydrolase | H2O + LACT <=> D-Glucose + Galactose | cytosol | 3.2.1.23 | (peg.4409) or (peg.3099) or (peg.1344) | -
rxn09978: beta-glucosidase (methyl-alpha-D-glucoside) | H2O + alpha-Methyl-D-glucoside <=> D-Glucose + Methanol | cytosol | 3.2.1.21 | (peg.4085) or (peg.1627) or (peg.1507) or (peg.1162) or (peg.1340) | -
rxn00223: xylose isomerase | D-Glucose <=> D-Fructose | cytosol | 5.3.1.5 | (peg.1874) or (peg.4394) | -
rxn09979: beta-glucosidase | H2O + beta-Methylglucoside <=> D-Glucose + Methanol | cytosol | 3.2.1.21 | (peg.4085) or (peg.1627) or (peg.1507) or (peg.1162) or (peg.1340) | -
rxn08129: Amylomaltase (maltohexaose) | Maltose + Maltohexaose <=> D-Glucose + Maltoheptaose | cytosol | 2.4.1.25 | peg.451 | -
rxn00847 | Pyrroloquinoline-quinone + Methanol => Formaldehyde + PQQH2 | cytosol | 1.1.99.8 | peg.3720 and peg.3723 | -
rxn05734: aldehyde dehydrogenase (glyoxylate, NAD) | H2O + NAD + Glyoxalate <=> NADH + 2 H+ + Oxalate | cytosol | - | (peg.112) or (peg.879 and peg.880) | -
rxn05229: NCAIR synthetase and NCAIR mutase | ATP + H2CO3 + AIR => ADP + Phosphate + H+ + 5'-Phosphoribosyl-4-carboxy-5-aminoimidazole | cytosol | - | peg.2668 and peg.2669 | -
rxn10011: acyl-CoA dehydrogenase (octanoyl-CoA) | NADH + H+ + (2E)-Octenoyl-CoA => NAD + Octanoyl-CoA | cytosol | 1.3.99.3 | peg.3072 | -
rxn05460: 3-Oxooctodecanoyl-ACP:malonyl-[acyl-carrier-protein] C-acyltransferase (decarboxylating) | H+ + hexadecanoyl-acp + Malonyl-acyl-carrierprotein- => CO2 + ACP + 3-Oxooctodecanoyl-ACP | cytosol | 2.3.1.0 | peg.1081 and peg.1085 | -
rxn05461: 3-Hydroxyoctodecanoyl-ACP:NADP+ oxidoreductase | NADPH + H+ + 3-Oxooctodecanoyl-ACP <=> NADP + 3-Hydroxyoctodecanoyl-ACP | cytosol | 1.1.1.0 | (peg.3895) or (peg.1083) | -
rxn05462: trans-Octodec-2-enoyl-ACP hydro-lyase | 3-Hydroxyoctodecanoyl-ACP <=> H2O + trans-Octodec-2-enoyl-ACP | cytosol | 4.2.1.0 | peg.1464 | -
rxn05413: 4-methyl-pentanoyl-ACP:malonyl-[acyl-carrier-protein] C-acyltransferase (decarboxylating) | H+ + Malonyl-acyl-carrierprotein- + 4-methyl-pentanoyl-ACP => CO2 + ACP + 6-methyl-3-oxo-heptanoyl-ACP | cytosol | 2.3.1.0 | peg.1081 and peg.1085 | -
rxn05414: 6-methyl-3-oxo-heptanoyl-ACP:NADP+ oxidoreductase | NADPH + H+ + 6-methyl-3-oxo-heptanoyl-ACP <=> NADP + 6-methyl-3-hydroxy-heptanoyl-ACP | cytosol | 1.1.1.0 | (peg.3895) or (peg.1083) | -
rxn05415: 6-methyl-3-hydroxy-heptanoyl-ACP hydro-lyase | 6-methyl-3-hydroxy-heptanoyl-ACP <=> H2O + 6-methyl-trans-hept-2-enoyl-ACP | cytosol | 4.2.1.0 | peg.1464 | -
rxn10013: acyl-CoA dehydrogenase (dodecanoyl-CoA) | NADH + H+ + (2E)-Dodecenoyl-CoA => NAD + Lauroyl-CoA | cytosol | 1.3.99.3 | peg.3072 | -
rxn00558: D-Glucose-6-phosphate ketol-isomerase | D-glucose-6-phosphate <=> D-fructose-6-phosphate | cytosol | 5.3.1.9 | peg.1888 | -
rxn00559: D-Mannose-6-phosphate ketol-isomerase | D-mannose-6-phosphate <=> D-fructose-6-phosphate | cytosol | 5.3.1.8 | (peg.686) or (peg.2391) | -
rxn05247: FACOAL140(ISO) | ATP + CoA + H+ + fa1 => PPi + AMP + fa1coa | cytosol | 6.2.1.3 | (peg.877) or (peg.1982) | -
rxn01103: 3-Phospho-D-glyceroyl phosphate phosphohydrolase | H2O + 1,3-Bisphospho-D-glycerate => Phosphate + 2 H+ + 3-Phosphoglycerate | cytosol | 3.6.1.7 | peg.938 | -
rxn05732: acyl-CoA dehydrogenase (hexadecanoyl-CoA) | NADH + H+ + (2E)-Hexadecenoyl-CoA => NAD + Palmitoyl-CoA | cytosol | 1.3.99.3 | peg.3072 | -
rxn09988: alpha-N-arabinofuranosidase | 2 H2O + Arabinan <=> 3 L-Arabinose | cytosol | 3.2.1.55 | peg.1280 | -
rxn10060: NAD kinase (dTTP) | NAD + TTP <=> NADP + dTDP | cytosol | 2.7.1.23 | peg.1659 | -
rxn08345: 2,5-diketo-D-gluconate reductase | NADPH + H+ + 2,5-diketo-D-gluconate <=> NADP + 2-Dehydro-L-gulonate | cytosol | 1.1.1.-, 1.1.1.274 | peg.298 | -
rxn05293: MECDPDH | NADH + H+ + 2-C-methyl-D-erythritol2-4-cyclodiphosphate => H2O + NAD + 1-Hydroxy-2-methyl-2-butenyl 4-diphosphate | cytosol | - | peg.1900 | -
rxn09562: guanylate kinase (GMP:dATP) | dATP + GMP <=> GDP + dADP | cytosol | 2.7.4.8 | peg.3472 | -
rxn05248: FACOAL150(anteiso) | ATP + CoA + H+ + fa4 => PPi + AMP + fa4coa | cytosol | 6.2.1.3 | (peg.877) or (peg.1982) | -
rxn10307: palmitoyl-lipoteichoic acid synthesis (n=24), linked, N-acetylglucosamine substituted | 24 UDP-N-acetylglucosamine + Palmitoyllipoteichoic acid (n=24), linked, unsubstituted <=> 24 UDP + Palmitoyllipoteichoic acid (n=24), linked, N-acetyl-D-glucosamine | cytosol | 2.7.8.- | peg.2339 | -
rxn10308: myristoyl-lipoteichoic acid synthesis (n=24), linked, N-acetylglucosamine substituted | 24 UDP-N-acetylglucosamine + Myristoyllipoteichoic acid (n=24), linked, unsubstituted <=> 24 UDP + Myristoyllipoteichoic acid (n=24), linked, N-acetyl-D-glucosamine | cytosol | 2.7.8.- | peg.2339 | -
rxn05249: FACOAL150(ISO) | ATP + CoA + H+ + fa3 => PPi + AMP + fa3coa | cytosol | 6.2.1.3 | (peg.877) or (peg.1982) | -
rxn03409: Undecaprenyl-diphospho-N-acetylmuramoyl-(N-acetylglucosamine)- | ATP + NH3 + Undecaprenyl-diphospho-N-acetylmuramoyl--N-acetylglucosamine-L-ala-D-glu-meso-2-6-diaminopimeloyl-D-ala-D-ala => ADP + Phosphate + H+ + Undecaprenyl-diphospho-N-acetylmuramoyl-(N-acetylglucosamine)-L-alanyl-D-glutaminyl-meso-2,6-diaminopimeloyl-D-alanyl-D-alanine | cytosol | 6.3.1.2 | peg.209 | -
rxn09997: 4-amino-5-hydroxymethyl-2-methylpyrimidine synthetase | H2O + AIR <=> 0.5 O2 + Phosphate + 2 H+ + Glycolaldehyde + Toxopyrimidine | cytosol | - | peg.3548 | -
rxn13782: Protein biosynthesis | <=> Protein biosynthesis | cytosol | - | peg.1080 and peg.1229 and peg.1230 and peg.1232 and peg.1236 and peg.1288 and peg.1291 and peg.1438 and peg.1477 and peg.1674 and peg.1676 and peg.1677 and peg.1678 and peg.1707 and peg.1841 and peg.1926 and peg.1977 and peg.2345 and peg.2401 and peg.2621 and peg.2622 and peg.2623 and peg.2624 and peg.2626 and peg.2675 and peg.2766 and peg.2788 and peg.2789 and peg.2863 and peg.3232 and peg.3458 and peg.4009 and peg.4088 and peg.4108 and peg.4130 and peg.4198 and peg.4319 and peg.4320 and peg.4378 and peg.4380 and peg.4556 and peg.523 and peg.524 and peg.700 and peg.708 and peg.956 and peg.957 and peg.958 and peg.961 and peg.962 and peg.966 and peg.967 and peg.968 and peg.969 and peg.970 and peg.971 and peg.972 and peg.973 and peg.974 and peg.975 and peg.976 and peg.977 and peg.978 and peg.979 and peg.980 and peg.981 and peg.982 and peg.983 and peg.984 and peg.985 and peg.986 and peg.988 and peg.989 and peg.990 and peg.992 | -
rxn10311: anteisoheptadecanoyl-lipoteichoic acid synthesis (n=24), linked, N-acetylglucosamine substituted | 24 UDP-N-acetylglucosamine + Anteisoheptadecanoyllipoteichoic acid (n=24), linked, unsubstituted <=> 24 UDP + Anteisoheptadecanoyllipoteichoic acid (n=24), linked, N-acetyl-D-glucosamine | cytosol | 2.7.8.- | peg.2339 | -
rxn05429: 12-methyl-tridecanoyl-ACP:malonyl-[acyl-carrier-protein] C-acyltransferase (decarboxylating) | H+ + Malonyl-acyl-carrierprotein- + 12-methyl-tridecanoyl-ACP => CO2 + ACP + 14-methyl-3-oxo-pentadecanoyl-ACP | cytosol | 2.3.1.0 | peg.1081 and peg.1085 | -
rxn05430: 14-methyl-3-oxo-pentadecanoyl-ACP:NADP+ oxidoreductase | NADPH + H+ + 14-methyl-3-oxo-pentadecanoyl-ACP <=> NADP + 14-methyl-3-hydroxy-pentadecanoyl-ACP | cytosol | 1.1.1.0 | (peg.3895) or (peg.1083) | -
rxn05431: 14-methyl-3-hydroxy-pentadecanoyl-ACP hydro-lyase | 14-methyl-3-hydroxy-pentadecanoyl-ACP <=> H2O + 14-methyl-trans-pentadec-2-enoyl-ACP | cytosol | 4.2.1.0 | peg.1464 | -
rxn10052: adenylate kinase (Inorganic triphosphate) | AMP + H+ + Triphosphate <=> ADP + PPi | cytosol | 2.7.4.3 | peg.3519 | -
rxn05937: Ferredoxin:NADP+ oxidoreductase | NADP + H+ + Reducedferredoxin <=> NADPH + Oxidizedferredoxin | cytosol | 1.18.1.2 | peg.1517 | -
rxn10312: isotetradecanoyl-lipoteichoic acid synthesis (n=24), linked, N-acetylglucosamine substituted | 24 UDP-N-acetylglucosamine + Isotetradecanoyllipoteichoic acid (n=24), linked, unsubstituted <=> 24 UDP + Isotetradecanoyllipoteichoic acid (n=24), linked, N-acetyl-D-glucosamine | cytosol | 2.7.8.- | peg.2339 | -
rxn13783: DNA replication | <=> DNA replication | cytosol | - | (peg.1065 and peg.1088 and peg.1460 and peg.1499 and peg.1680 and peg.1683 and peg.1687 and peg.1807 and peg.2 and peg.2361 and peg.2362 and peg.2457 and peg.2786 and peg.2920 and peg.2974 and peg.4 and peg.4017 and peg.4029 and peg.4092 and peg.4312) or (peg.1065 and peg.1088 and peg.1460 and peg.1499 and peg.1564 and peg.1680 and peg.1683 and peg.1687 and peg.1807 and peg.2 and peg.2361 and peg.2362 and peg.2457 and peg.2786 and peg.2920 and peg.2974 and peg.4 and peg.4017 and peg.4029 and peg.4312) or (peg.1065 and peg.1088 and peg.1174 and peg.1499 and peg.1680 and peg.1683 and peg.1687 and peg.1807 and peg.2 and peg.2361 and peg.2362 and peg.2457 and peg.2786 and peg.2920 and peg.2974 and peg.4 and peg.4017 and peg.4029 and peg.4092 and peg.4312) or (peg.1065 and peg.1088 and peg.1174 and peg.1499 and peg.1564 and peg.1680 and peg.1683 and peg.1687 and peg.1807 and peg.2 and peg.2361 and peg.2362 and peg.2457 and peg.2786 and peg.2920 and peg.2974 and peg.4 and peg.4017 and peg.4029 and peg.4312) or (peg.1 and peg.1065 and peg.1088 and peg.1460 and peg.1499 and peg.1680 and peg.1683 and peg.1687 and peg.1807 and peg.2 and peg.2361 and peg.2362 and peg.2457 and peg.2786 and peg.2920 and peg.4 and peg.4017 and peg.4029 and peg.4092 and peg.4312) or (peg.1 and peg.1065 and peg.1088 and peg.1460 and peg.1499 and peg.1564 and peg.1680 and peg.1683 and peg.1687 and peg.1807 and peg.2 and peg.2361 and peg.2362 and peg.2457 and peg.2786 and peg.2920 and peg.4 and peg.4017 and peg.4029 and peg.4312) or (peg.1 and peg.1065 and peg.1088 and peg.1174 and peg.1499 and peg.1680 and peg.1683 and peg.1687 and peg.1807 and peg.2 and peg.2361 and peg.2362 and peg.2457 and peg.2786 and peg.2920 and peg.4 and peg.4017 and peg.4029 and peg.4092 and peg.4312) or (peg.1 and peg.1065 and peg.1088 and peg.1174 and peg.1499 and peg.1564 and peg.1680 and peg.1683 and peg.1687 and peg.1807 and peg.2 and peg.2361 and peg.2362 and peg.2457 and peg.2786 and peg.2920 and peg.4 and peg.4017 and peg.4029 and peg.4312) | -
rxn05251: FACOAL170(anteiso) | ATP + CoA + H+ + fa12 => PPi + AMP + fa12coa | cytosol | 6.2.1.3 | (peg.877) or (peg.1982) | -
rxn00953: L-Serine hydro-lyase (adding homocysteine) | L-Serine + Homocysteine <=> H2O + Cystathionine | cytosol | 4.2.1.22 | peg.658 | -
rxn00137: Adenosine 3',5'-bisphosphate 3'(2')-phosphohydrolase | H2O + Adenosine 3-5-bisphosphate => Phosphate + AMP + H+ | cytosol | 3.1.3.7 | peg.3084 | -
rxn05417: 6-methyl-heptanoyl-ACP:malonyl-[acyl-carrier-protein] C-acyltransferase (decarboxylating) | H+ + Malonyl-acyl-carrierprotein- + 6-methyl-heptanoyl-ACP => CO2 + ACP + 8-methyl-3-oxo-nonanoyl-ACP | cytosol | 2.3.1.0 | peg.1081 and peg.1085 | -
rxn05418: 8-methyl-3-oxo-nonanoyl-ACP:NADP+ oxidoreductase | NADPH + H+ + 8-methyl-3-oxo-nonanoyl-ACP <=> NADP + 8-methyl-3-hydroxy-nonanoyl-ACP | cytosol | 1.1.1.0 | (peg.3895) or (peg.1083) | -
rxn05419: 8-methyl-3-hydroxy-nonanoyl-ACP hydro-lyase | 8-methyl-3-hydroxy-nonanoyl-ACP <=> H2O + 8-methyl-trans-non-2-enoyl-ACP | cytosol | 4.2.1.0 | peg.1464 | -
rxn10014: acyl-CoA dehydrogenase (tetradecanoyl-CoA) | NADH + H+ + (2E)-Tetradecenoyl-CoA => NAD + Myristoyl-CoA | cytosol | 1.3.99.3 | peg.3072 | -
rxn10126: succinate dehyrdogenase | FADH2 + Ubiquinone-8 => FAD + Ubiquinol-8 | cytosol | - | peg.2279 and peg.2281 and peg.2282 and peg.2283 | -
rxn10310: isoheptadecanoyl-lipoteichoic acid synthesis (n=24), linked, N-acetylglucosamine substituted | 24 UDP-N-acetylglucosamine + Isoheptadecanoyllipoteichoic acid (n=24), linked, unsubstituted <=> 24 UDP + Isoheptadecanoyllipoteichoic acid (n=24), linked, N-acetyl-D-glucosamine | cytosol | 2.7.8.- | peg.2339 | -
rxn05425: 10-methyl-undecanoyl-ACP:malonyl-[acyl-carrier-protein] C-acyltransferase (decarboxylating) | H+ + Malonyl-acyl-carrierprotein- + 10-methyl-undecanoyl-ACP => CO2 + ACP + 12-methyl-3-oxo-tridecanoyl-ACP | cytosol | 2.3.1.0 | peg.1081 and peg.1085 | -
rxn05426: 12-methyl-3-oxo-tridecanoyl-ACP:NADP+ oxidoreductase | NADPH + H+ + 12-methyl-3-oxo-tridecanoyl-ACP <=> NADP + 12-methyl-3-hydroxy-tridecanoyl-ACP | cytosol | 1.1.1.0 | (peg.3895) or (peg.1083) | -
rxn05427: 12-methyl-3-hydroxy-tridecanoyl-ACP hydro-lyase | 12-methyl-3-hydroxy-tridecanoyl-ACP <=> H2O + 12-methyl-trans-tridec-2-enoyl-ACP | cytosol | 4.2.1.0 | peg.1464 | -
rxn06526: NADPH:protein-disulfide oxidoreductase | NADP + Protein dithiol <=> NADPH + H+ + Protein disulfide | cytosol | 1.8.1.8 | peg.570 | -
rxn03406: Undecaprenyl-diphospho-N-acetylmuramoyl-(N-acetylglucosamine)- | ATP + NH3 + Undecaprenyl-diphospho-N-acetylmuramoyl-(N-acetylglucosamine)-L-alanyl-D-glutamyl-L-lysyl-D-alanyl-D-alanine => ADP + Phosphate + H+ + Undecaprenyl-diphospho-N-acetylmuramoyl-(N-acetylglucosamine)-L-alanyl-D-glutaminyl-L-lysyl-D-alanyl-D-alanine | cytosol | 6.3.1.2 | peg.209 | -
rxn01480: 3-Hydroxy-2-methylpropanoate:NAD+ oxidoreductase | NAD + 3-Hydroxyisobutyrate <=> NADH + H+ + 3-Oxo-2-methylpropanoate | cytosol | 1.1.1.31 | (peg.1354 and peg.1356) or (peg.2114) | -
rxn00671: 2-Methyl-3-oxopropanoate:NAD+ oxidoreductase (CoA-propanoylating) | NAD + CoA + 3-Oxo-2-methylpropanoate <=> NADH + CO2 + Propionyl-CoA | cytosol | 1.2.1.27 | peg.1350 | -
rxn05421: 8-methyl-nonanoyl-ACP:malonyl-[acyl-carrier-protein] C-acyltransferase (decarboxylating) | H+ + Malonyl-acyl-carrierprotein- + 8-methyl-nonanoyl-ACP => CO2 + ACP + 10-methyl-3-oxo-undecanoyl-ACP | cytosol | 2.3.1.0 | peg.1081 and peg.1085 | -
rxn05422: 10-methyl-3-oxo-undecanoyl-ACP:NADP+ oxidoreductase | NADPH + H+ + 10-methyl-3-oxo-undecanoyl-ACP <=> NADP + 10-methyl-3-hydroxy-undecanoyl-ACP | cytosol | 1.1.1.0 | (peg.3895) or (peg.1083) | -
rxn05423: 10-methyl-3-hydroxy-undecanoyl-ACP hydro-lyase | 10-methyl-3-hydroxy-undecanoyl-ACP <=> H2O + 10-methyl-trans-undec-2-enoyl-ACP | cytosol | 4.2.1.0 | peg.1464 | -
rxn12638: aminopeptidase | H2O + gly-pro-L => Glycine + H+ + L-Proline | cytosol | - | (peg.1485) or (peg.4179) or (peg.256) or (peg.256) or (peg.711) | -
rxn08615: glycogen synthase (ADPGlc) | ADPglucose + glycogen(n-1) <=> ADP + Glycogen | cytosol | 2.4.1.21 | peg.448 | -
rxn02046: D-O-Phosphoserine phosphohydrolase | H2O + D-O-Phosphoserine => Phosphate + H+ + D-Serine | cytosol | 3.1.3.3 | peg.1257 | -
rxn02187: 2-Acetolactate methylmutase | ALCTT <=> 2-Oxo-3-hydroxyisovalerate | cytosol | 5.4.99.3 | peg.3554 | -
rxn10314: anteisopentadecanoyl-lipoteichoic acid synthesis (n=24), linked, N-acetylglucosamine substituted | 24 UDP-N-acetylglucosamine + Anteisopentadecanoyllipoteichoic acid (n=24), linked, unsubstituted <=> 24 UDP + Anteisopentadecanoyllipoteichoic acid (n=24), linked, N-acetyl-D-glucosamine | cytosol | 2.7.8.- | peg.2339 | -
rxn03892: PPTT | Isopentenyldiphosphate + pendp => PPi + all-trans-Hexaprenyl diphosphate | cytosol | 2.5.1.33 | (peg.2921) or (peg.2768) | -
rxn03891: trans-hexaprenyltranstransferase | Isopentenyldiphosphate + all-trans-Hexaprenyl diphosphate => PPi + all-trans-Heptaprenyl diphosphate | cytosol | 2.5.1.30 | (peg.2921) or (peg.2768) | -
rxn12008 | Isopentenyldiphosphate + all-trans-Heptaprenyl diphosphate => PPi + Farnesylfarnesylgeraniol | cytosol | 2.5.1.- | (peg.2921) or (peg.2768) | -
rxn12224: 2-octaprenyl-6-methoxyphenol hydroxylase | O2 + 2-Octaprenyl-6-methoxyphenol => H2O + 2-Octaprenyl-6-methoxy-1,4-benzoquinone | cytosol | - | peg.867 | -
rxn12206: malonate decarboxylase | H+ + Malonate => CO2 + Acetate | cytosol | 4.1.1.88, 4.1.1.89 | peg.3866 and peg.3867 and peg.3868 and peg.3869 and peg.3870 and peg.3871 and peg.3873 | -
rxn10315: isohexadecanoyl-lipoteichoic acid synthesis (n=24), linked, N-acetylglucosamine substituted | 24 UDP-N-acetylglucosamine + Isohexadecanoyllipoteichoic acid (n=24), linked, unsubstituted <=> 24 UDP + Isohexadecanoyllipoteichoic acid (n=24), linked, N-acetyl-D-glucosamine | cytosol | 2.7.8.- | peg.2339 | -
rxn10309: stearoyl-lipoteichoic acid synthesis (n=24), linked, N-acetylglucosamine substituted | 24 UDP-N-acetylglucosamine + Stearoyllipoteichoic acid (n=24), linked, unsubstituted <=> 24 UDP + Stearoyllipoteichoic acid (n=24), linked, N-acetyl-D-glucosamine | cytosol | 2.7.8.- | peg.2339 | -
rxn05250: FACOAL160(ISO) | ATP + CoA + H+ + fa6 => PPi + AMP + fa6coa | cytosol | 6.2.1.3 | (peg.877) or (peg.1982) | -
rxn01241: Dihydrolipoamide:NAD+ oxidoreductase | NAD + Dihydrolipoamide <=> NADH + H+ + Lipoamide | cytosol | 1.8.1.4 | (peg.599) or (peg.1591) | -
rxn10012: acyl-CoA dehydrogenase (decanoyl-CoA) | NADH + H+ + (2E)-Decenoyl-CoA => NAD + Decanoyl-CoA | cytosol | 1.3.99.3 | peg.3072 | -
rxn02270: (S)-2-methylbutanoyl-CoA:acceptor 2,3-oxidoreductase | FAD + 2-Methylbutyryl-CoA <=> FADH2 + Tiglyl-CoA | cytosol | 1.3.99.3 | peg.1351 | -
rxn10313: isopentadecanoyl-lipoteichoic acid synthesis (n=24), linked, N-acetylglucosamine substituted | 24 UDP-N-acetylglucosamine + Isopentadecanoyllipoteichoic acid (n=24), linked, unsubstituted <=> 24 UDP + Isopentadecanoyllipoteichoic acid (n=24), linked, N-acetyl-D-glucosamine | cytosol | 2.7.8.- | peg.2339 | -
rxn00058: Ferrocytochrome-c:oxygen oxidoreductase | O2 + 4 H+ + 4 Cytochrome c2+ <=> 2 H2O + 4 Cytochrome c3+ | cytosol | 1.9.3.1 | peg.4101 and peg.4104 and peg.4105 | -
rxn09240: Sulfate adenyltransferase | H2O + ATP + GTP + Sulfate <=> Phosphate + PPi + GDP + APS | cytosol | 2.7.7.4 | peg.3387 and peg.3388 | -
rxn13784: RNA transcription | <=> RNA transcription | cytosol | - | (peg.1290 and peg.1363 and peg.2099 and peg.235 and peg.2679 and peg.3644 and peg.3997 and peg.4554 and peg.959 and peg.960 and peg.991) or (peg.1290 and peg.1363 and peg.2099 and peg.235 and peg.2679 and peg.3076 and peg.3644 and peg.4554 and peg.959 and peg.960 and peg.991) | -
rxn02268: (S)-2-methylbutanoyl-CoA:oxygen 2,3-oxidoreductase | O2 + 2 2-Methylbutyryl-CoA => 2 H2O + 2 Tiglyl-CoA | cytosol | 1.3.99.2 | peg.3072 | -
rxn04132 | H2O + 5-Hydroxyisourate => CO2 + (R)-Allantoin | cytosol | - | none (spontaneous) | -
rxn04133 | H2O + 5-Hydroxyisourate => CO2 + Allantoin | cytosol | - | none (spontaneous) | -
rxn06673: Acetyl-CoA:carbon-dioxide ligase (ADP-forming) | Acetyl-CoA + Carboxybiotin-carboxyl-carrier protein <=> Malonyl-CoA + Holo-[carboxylase] | cytosol | 6.4.1.2 | peg.1459 and peg.2705 | -
rxn06672: biotin-carboxyl-carrier-protein:carbon-dioxide ligase (ADP-forming) | ATP + H2CO3 + Holo-[carboxylase] <=> ADP + Phosphate + H+ + Carboxybiotin-carboxyl-carrier protein | cytosol | 6.3.4.14 | peg.4213 and peg.565 and peg.567 | -